Chloroalkane and chloroalkene degradation in Burkholderia gladioli (strain BSR3)
Subsystem of Path2Models BMID000000140602, a genome-scale metabolic model of Burkholderia gladioli (strain BSR3). It holds 9 reactions and 31 genes.
The model assigns no subsystems; reactions are grouped by the KEGG pathway of their KEGG reaction, so a group may be only a fragment of its pathway. Arrows are two-way because the pipeline did not curate directions.

1. Chloroacetic acid halidohydrolase, EC 3.8.1.10, 3.8.1.2, 3.8.1.3, 3.8.1.9
   H(+) + glycolate + Cl(-) <=> chloroacetate + H2O  (intracellular)
   Genes: bgla_1g36550 or bgla_2g17110 or bgla_2g19360 or bgla_1g04450 or bgla_1g26000 or bgla_2g08150 or bgla_2g15970 or bgla_2g27270 or MetaCyc_GHSQ_4983_MONOMER or MetaCyc_GHSQ_5569_MONOMER

2. Chloroacetaldehyde:NAD+ oxidoreductase, EC 1.2.1.-, 1.2.1.3
   2 H(+) + NADH(2-) + chloroacetate <=> chloroacetaldehyde + H2O + NAD(+)  (intracellular)
   Genes: bgla_1g01120 or bgla_1g17100 or bgla_1g31120 or bgla_2g05950 or bgla_2g08390 or bgla_2g10090 or bgla_2g20750 or bgla_2g24720

3. trans-3-Chloro-2-propene-1-ol:NAD+ oxidoreductase, EC 1.1.1.1
   H(+) + NADH(2-) + trans-3-Chloroallyl aldehyde <=> 3-chloroprop-2-en-1-ol + NAD(+)  (intracellular)
   Genes: bgla_1g21180 or bgla_1g27070 or bgla_1g33020 or bgla_2g08380 or bgla_2g10430 or bgla_2g15790

4. cis-3-chloro-2-propene-1-ol:NAD+ oxidoreductase, EC 1.1.1.1
   H(+) + NADH(2-) + cis-3-Chloroallyl aldehyde <=> cis-3-chloroprop-2-en-1-ol + NAD(+)  (intracellular)
   Genes: bgla_1g21180 or bgla_1g27070 or bgla_1g33020 or bgla_2g08380 or bgla_2g10430 or bgla_2g15790

5. Formaldehyde:NAD+ oxidoreductase, EC 1.2.1.22, 1.2.1.24, 1.2.1.3, 1.2.1.32, 1.2.1.46, 1.5.1.12
   H2O + formaldehyde + NAD(+) <=> 2 H(+) + NADH(2-) + formate  (intracellular)
   Genes: bgla_2g07570 or MetaCyc_GHSQ_5953_MONOMER

6. toluene dioxygenase, EC 1.14.12.11
   5 H(+) + 2 formate + 3 Cl(-) + NAD(+) <=> H(+) + NADH(2-) + trichloroethene + 2 H2O + dioxygen  (intracellular)
   Genes: bgla_2g11260 or bgla_2g11380 or bgla_2g22300 or bgla_2g22310 or bgla_2g24380

7. toluene dioxygenase, EC 1.14.12.11
   4 H(+) + 3 Cl(-) + glyoxylate + NAD(+) <=> H(+) + NADH(2-) + trichloroethene + H2O + dioxygen  (intracellular)
   Genes: bgla_2g11260 or bgla_2g11380 or bgla_2g22300 or bgla_2g22310 or bgla_2g24380

8. R05237, EC 1.2.1.3
   H2O + trans-3-Chloroallyl aldehyde <=> 2 H(+) + 3-chloroacrylate  (intracellular)
   Genes: bgla_1g01120 or bgla_1g17100 or bgla_1g31120 or bgla_2g05950 or bgla_2g08390 or bgla_2g10090 or bgla_2g20750 or bgla_2g24720

9. R05238, EC 1.2.1.3
   H2O + cis-3-Chloroallyl aldehyde <=> 2 H(+) + cis-3-Chloroacrylic acid  (intracellular)
   Genes: bgla_1g01120 or bgla_1g17100 or bgla_1g31120 or bgla_2g05950 or bgla_2g08390 or bgla_2g10090 or bgla_2g20750 or bgla_2g24720